Cardiolipin Biosynthesis CL(i-13:0/14:0/i-17:0/i-24:0) (SMP0231584, PW233327)

Organism: Homo sapiens
Category: Metabolite Pathway / Metabolic

Description:
Cardiolipin (CL) is an important component of the inner mitochondrial membrane where it constitutes about 20% of the total lipid composition. It is essential for the optimal function of numerous enzymes that are involved in mitochondrial energy metabolism (Wikipedia). Cardiolipin biosynthesis occurs mainly in the mitochondria, but there also exists an alternative synthesis route for CDP-diacylglycerol that takes place in the endoplasmic reticulum. This second route may supplement this pathway. All membrane-localized enzymes are coloured dark green in the image. First, dihydroxyacetone phosphate (or glycerone phosphate) from glycolysis is used by the cytosolic enzyme glycerol-3-phosphate dehydrogenase [NAD(+)] to synthesize sn-glycerol 3-phosphate. Second, the mitochondrial outer membrane enzyme glycerol-3-phosphate acyltransferase esterifies an acyl-group to the sn-1 position of sn-glycerol 3-phosphate to form 1-acyl-sn-glycerol 3-phosphate (lysophosphatidic acid or LPA). Third, the enzyme 1-acyl-sn-glycerol-3-phosphate acyltransferase converts LPA into phosphatidic acid (PA or 1,2-diacyl-sn-glycerol 3-phosphate) by esterifying an acyl-group to the sn-2 position of the glycerol backbone. PA is then transferred to the inner mitochondrial membrane to continue cardiolipin synthesis. Fourth, magnesium-dependent phosphatidate cytidylyltransferase catalyzes the conversion of PA into CDP-diacylglycerol. Fifth, CDP-diacylglycerol--glycerol-3-phosphate 3-phosphatidyltransferase synthesizes phosphatidylglycerophosphate (PGP). Sixth, phosphatidylglycerophosphatase and protein-tyrosine phosphatase dephosphorylates PGP to form phosphatidylglycerol (PG). Last, cardiolipin synthase catalyzes the synthesis of cardiolipin by transferring a phosphatidyl group from a second CDP-diacylglycerol to PG. It requires a divalent metal cation cofactor.

Proteins:
Glycerol-3-phosphate dehydrogenase [NAD(+)], cytoplasmic (GPD1, P21695); 1-Acyl-sn-glycerol-3-phosphate acyltransferase epsilon (AGPAT5, Q9NUQ2); Phosphatidate cytidylyltransferase 2 (CDS2, O95674); CDP-diacylglycerol--glycerol-3-phosphate 3-phosphatidyltransferase, mitochondrial (PGS1, Q32NB8); Phosphatidylglycerophosphatase and protein-tyrosine phosphatase 1 (PTPMT1, Q8WUK0); Cardiolipin synthase (CRLS1, Q9UJA2); Glycerol-3-phosphate acyltransferase

Genes in the diagram:
GPAM

Metabolites:
CDP-DG(i-17:0/i-24:0); Coenzyme A; Cytidine monophosphate; Cytidine triphosphate; Dihydroxyacetone phosphate; Glycerol 3-phosphate; Hydrogen Ion; Isotridecanoyl-CoA; LysoPA(i-13:0/0:0); NAD; NADH; PG(16:0/16:0); Phosphate; Pyrophosphate; Tetradecanoyl-CoA ; Water

Reactions among these elements:
1. Dihydroxyacetone phosphate + NADH => Glycerol 3-phosphate + NAD; catalysed by Glycerol-3-phosphate dehydrogenase [NAD(+)], cytoplasmic (GPD1)
2. Isotridecanoyl-CoA + Glycerol 3-phosphate => Coenzyme A + LysoPA(i-13:0/0:0); catalysed by Glycerol-3-phosphate acyltransferase (GPAM)

References:
PMID 16678169, PMID 21173190, PMID 22409430, PMID 18238778, PMID 24549054, PMID 7772607, PMID 14702039, PMID 17974005